272563.120 (emmamglass/PATHGENN): Limonene and pinene degradation
Organism: Clostridioides difficile 630
3 reactions and 4 genes.
The model file names no subsystems; reactions are grouped by the subsystem or pathway that their identifiers have in BiGG, VMH, KEGG or MetaCyc, so a group may be only a fragment of its pathway.
Gene identifiers with a prefix, such as lmoi:VV02_16325, appear to be sequence matches in KEGG and can belong to other species.

reaction | equation | compartment | EC | gene rule | PMID
rxn14136_c: 4-isopropenyl-7-methyloxepan-2-one lactonohydrolase | (4S,7R)-4-Isopropenyl-7-methyl-2-oxo-oxepanone + H2O => (3S)-6-Hydroxy-3-isopropenyl-heptanoate + H+ | cytosol | 3.1.1.83 | lmoi:VV02_16325 or kphy:AOZ06_24390 | -
rxn02772_c: Perillyl-alcohol:NAD+ oxidoreductase | Perillyl alcohol + NAD <=> Perillaldehyde + NADH + H+ | cytosol | 1.1.1.144 | ag:AAC25032 | -
rxn04234_c: Aldehyde:NAD+ oxidoreductase | Perillaldehyde + H2O + NAD <=> Perillic acid + NADH + 2 H+ | cytosol | 1.2.1.3 | cdf:CD630_22060 | -

Genes: lmoi:VV02_16325, kphy:AOZ06_24390, cdf:CD630_22060, ag:AAC25032